A KEGG organism pathway
Organism: Aeromonas hydrophila pc104A (Prokaryotes > Bacteria > other Gammaproteobacteria > Aeromonas)
Genes are placed on KEGG's reference pathway by orthology. The organism may not use every step.

Reaction sequence 1 (genes listed for only part of it)
(1) L-Aspartate => 4-Phospho-L-aspartate. ATP + L-Aspartate <=> ADP + 4-Phospho-L-aspartate (R00480, EC 2.7.2.4). Catalysed by aspartate kinase: V429_14165, V429_20610; bifunctional aspartokinase / homoserine dehydrogenase 1: thrA (V429_16875); bifunctional aspartokinase / homoserine dehydrogenase 2: V429_03170.
(2) 4-Phospho-L-aspartate => L-Aspartate 4-semialdehyde. L-Aspartate 4-semialdehyde + Orthophosphate + NADP+ <=> 4-Phospho-L-aspartate + NADPH + H+ (R02291, EC 1.2.1.11). Catalysed by aspartate-semialdehyde dehydrogenase: V429_10805, V429_14730.
(3) L-Aspartate 4-semialdehyde <=> L-Homoserine. L-Homoserine + NAD+ <=> L-Aspartate 4-semialdehyde + NADH + H+ (R01773, EC 1.1.1.3). Catalysed by bifunctional aspartokinase / homoserine dehydrogenase 1: thrA; bifunctional aspartokinase / homoserine dehydrogenase 2: V429_03170. Alternatively: L-Homoserine + NADP+ <=> L-Aspartate 4-semialdehyde + NADPH + H+ (R01775, EC 1.1.1.3). Catalysed by bifunctional aspartokinase / homoserine dehydrogenase 1: thrA; bifunctional aspartokinase / homoserine dehydrogenase 2: V429_03170.
(4) L-Homoserine <=> O-Succinyl-L-homoserine. Succinyl-CoA + L-Homoserine <=> CoA + O-Succinyl-L-homoserine (R01777, EC 2.3.1.46). Catalysed by homoserine O-succinyltransferase/O-acetyltransferase: V429_02665.
(5) O-Succinyl-L-homoserine => L-Cystathionine. O-Succinyl-L-homoserine + L-Cysteine <=> L-Cystathionine + Succinate (R03260, EC 2.5.1.48). Catalysed by cystathionine gamma-synthase: V429_03165.
(6) From the product of step 3: L-Homoserine => O-Phospho-L-homoserine. ATP + L-Homoserine <=> ADP + O-Phospho-L-homoserine (R01771, EC 2.7.1.39). Catalysed by homoserine kinase: V429_16870.
(7) O-Phospho-L-homoserine => L-Cystathionine. Reaction R13363. No gene is listed for this step.
(8) L-Cystathionine => L-Homocysteine. L-Cystathionine + H2O <=> L-Homocysteine + Ammonia + Pyruvate (R01286, EC 4.4.1.13). Catalysed by cysteine-S-conjugate beta-lyase: V429_07960, V429_17365.
(9) L-Homocysteine => L-Methionine. 5-Methyltetrahydrofolate + L-Homocysteine <=> Tetrahydrofolate + L-Methionine (R00946, EC 2.1.1.13). Catalysed by 5-methyltetrahydrofolate--homocysteine methyltransferase: V429_02370. Alternatively: 5-Methyltetrahydropteroyltri-L-glutamate + L-Homocysteine <=> Tetrahydropteroyltri-L-glutamate + L-Methionine (R04405, EC 2.1.1.14). Catalysed by 5-methyltetrahydropteroyltriglutamate--homocysteine methyltransferase: V429_10860.

Reaction sequence 2
(1) L-Serine <=> O-Acetyl-L-serine. L-Serine + Acetyl-CoA <=> O-Acetyl-L-serine + CoA (R00586, EC 2.3.1.30). Catalysed by serine O-acetyltransferase: cysE (V429_01055).
(2) O-Acetyl-L-serine + Hydrogen sulfide => L-Cysteine. O-Acetyl-L-serine + Hydrogen sulfide <=> L-Cysteine + Acetate (R00897, EC 2.5.1.47). Catalysed by cysteine synthase: V429_16975.

Reaction sequence 3 (genes listed for only part of it)
(1) L-Methionine => S-Adenosyl-L-methionine. Orthophosphate + Diphosphate + S-Adenosyl-L-methionine <=> ATP + L-Methionine + H2O (R00177, EC 2.5.1.6). Catalysed by S-adenosylmethionine synthetase: V429_17465.
(2) S-Adenosyl-L-methionine => S-Adenosyl-L-homocysteine. Reaction R10404. No gene is listed for this step.
(3) S-Adenosyl-L-homocysteine => S-Ribosyl-L-homocysteine. S-Adenosyl-L-homocysteine + H2O <=> S-Ribosyl-L-homocysteine + Adenine (R00194, EC 3.2.2.9). Catalysed by adenosylhomocysteine nucleosidase: V429_05330, V429_09720.
(4) S-Ribosyl-L-homocysteine => L-Homocysteine. S-Ribosyl-L-homocysteine <=> (S)-4,5-Dihydroxypentane-2,3-dione + L-Homocysteine (R01291, EC 4.4.1.21). Catalysed by S-ribosylhomocysteine lyase: V429_03745.
(5) L-Homocysteine => L-Cystathionine. Reaction R10305. No gene is listed for this step.
(6) L-Cystathionine <=> L-Cysteine. Reaction R01001. No gene is listed for this step.

Further reactions
- S-Adenosylmethioninamine => 5'-Methylthioadenosine. S-Adenosylmethioninamine + Putrescine <=> 5'-Methylthioadenosine + Spermidine (R01920, EC 2.5.1.16). Catalysed by spermidine synthase: V429_01495.
- 5'-Methylthioadenosine => 5-Methylthio-D-ribose. 5'-Methylthioadenosine + H2O <=> Adenine + 5-Methylthio-D-ribose (R01401, EC 3.2.2.9). Catalysed by adenosylhomocysteine nucleosidase: V429_05330, V429_09720.
- 5'-Methylthioadenosine => S-Methyl-5-thio-D-ribose 1-phosphate. 5'-Methylthioadenosine + Orthophosphate <=> Adenine + S-Methyl-5-thio-D-ribose 1-phosphate (R01402, EC 2.4.2.28). Catalysed by purine-nucleoside/S-methyl-5'-thioadenosine phosphorylase / adenosine deaminase: V429_22440.
- 4-Methylthio-2-oxobutanoic acid => L-Methionine. 4-Methylthio-2-oxobutanoic acid + L-Glutamate <=> L-Methionine + 2-Oxoglutarate (R07396, EC 2.6.1.57). Catalysed by aromatic-amino-acid transaminase: V429_03355.
- S-Adenosyl-L-homocysteine => L-Homocysteine. S-Adenosyl-L-homocysteine + H2O <=> Adenosine + L-Homocysteine (R00192, EC 3.13.2.1). Catalysed by adenosylhomocysteinase: V429_09120.
- L-Methionine => Methanethiol. L-Methionine + H2O <=> Methanethiol + Ammonia + 2-Oxobutanoate (R00654, EC 4.4.1.11). Catalysed by methionine-gamma-lyase: V429_10815.
- Methanethiol => L-Methionine. O-Acetyl-L-homoserine + Methanethiol <=> L-Methionine + Acetate (R00651, EC 2.5.1.49). Catalysed by O-acetylhomoserine (thiol)-lyase: V429_02750.
- L-Homoserine => O-Acetyl-L-homoserine. Acetyl-CoA + L-Homoserine <=> CoA + O-Acetyl-L-homoserine (R01776, EC 2.3.1.31). Catalysed by homoserine O-succinyltransferase/O-acetyltransferase: V429_02665.
- O-Acetyl-L-homoserine => L-Homocysteine. O-Acetyl-L-homoserine + Hydrogen sulfide <=> L-Homocysteine + Acetate (R01287, EC 2.5.1.49). Catalysed by O-acetylhomoserine (thiol)-lyase: V429_02750.
- O-Acetyl-L-homoserine => L-Homocysteine. O-Acetyl-L-homoserine + Thiosulfate + Thioredoxin + H+ <=> L-Homocysteine + Sulfite + Thioredoxin disulfide + Acetate (R02026). Catalysed by cystathionine gamma-synthase: V429_03165; O-acetylhomoserine (thiol)-lyase: V429_02750.
- O-Acetyl-L-homoserine => L-Cystathionine. O-Acetyl-L-homoserine + L-Cysteine <=> L-Cystathionine + Acetate (R03217, EC 2.5.1.48). Catalysed by cystathionine gamma-synthase: V429_03165.
- O-Succinyl-L-homoserine => 2-Oxobutanoate. O-Succinyl-L-homoserine + H2O <=> 2-Oxobutanoate + Succinate + Ammonia (R00999, EC 2.5.1.48). Catalysed by cystathionine gamma-synthase: V429_03165.
- 2-Oxobutanoate <=> (S)-2-Aminobutanoate. (S)-2-Aminobutanoate + 2-Oxoglutarate <=> 2-Oxobutanoate + L-Glutamate (R10991, EC 2.6.1.42). Catalysed by branched-chain amino acid aminotransferase: V429_22920.
- (S)-2-Aminobutanoate => gamma-L-Glutamyl-L-2-aminobutyrate. ATP + L-Glutamate + (S)-2-Aminobutanoate <=> ADP + Orthophosphate + gamma-L-Glutamyl-L-2-aminobutyrate (R10993, EC 6.3.2.2). Catalysed by glutamate---cysteine ligase: V429_03845.
- O-Succinyl-L-homoserine => L-Homocysteine. O-Succinyl-L-homoserine + Hydrogen sulfide <=> L-Homocysteine + Succinate (R01288, EC 2.5.1.48). Catalysed by cystathionine gamma-synthase: V429_03165.
- L-Cysteine <=> Pyruvate. L-Cysteine + H2O <=> Hydrogen sulfide + Pyruvate + Ammonia (R00782, EC 4.4.1.13). Catalysed by cysteine-S-conjugate beta-lyase: V429_07960, V429_17365.
- 3-Sulfino-L-alanine => 3-Sulfinylpyruvate. 3-Sulfino-L-alanine + 2-Oxoglutarate <=> 3-Sulfinylpyruvate + L-Glutamate (R02619, EC 2.6.1.1). Catalysed by aspartate aminotransferase: V429_15565.
- L-Cysteine <=> Mercaptopyruvate. L-Cysteine + 2-Oxoglutarate <=> Mercaptopyruvate + Glutamate (R00896, EC 2.6.1.1). Catalysed by aspartate aminotransferase: V429_15565.
- L-Cysteate <=> 3-Sulfopyruvate. L-Cysteate + 2-Oxoglutarate <=> 3-Sulfopyruvate + L-Glutamate (R02433, EC 2.6.1.1). Catalysed by aspartate aminotransferase: V429_15565.
- L-Cysteine <=> D-Cysteine (R00903, EC 5.1.1.10). Catalysed by amino-acid racemase: V429_19770; amino-acid racemase: V429_14350.
- L-Cystine => Thiocysteine. L-Cystine + H2O <=> Pyruvate + Ammonia + Thiocysteine (R02408, EC 4.4.1.13). Catalysed by cysteine-S-conjugate beta-lyase: V429_07960, V429_17365.
- L-Serine => Dehydroalanine. L-Serine <=> Dehydroalanine + H2O (R00590, EC 4.3.1.17). Catalysed by L-serine dehydratase: V429_12755, V429_12760.
- O-Phospho-L-serine <=> 3-Phosphonooxypyruvate. O-Phospho-L-serine + 2-Oxoglutarate <=> 3-Phosphonooxypyruvate + L-Glutamate (R04173, EC 2.6.1.52). Catalysed by phosphoserine aminotransferase: V429_13530.
- 3-Phosphonooxypyruvate <=> 3-Phospho-D-glycerate. 3-Phospho-D-glycerate + NAD+ <=> 3-Phosphonooxypyruvate + NADH + H+ (R01513, EC 1.1.1.95). Catalysed by D-3-phosphoglycerate dehydrogenase / 2-oxoglutarate reductase: V429_15025, V429_18620.
- O-Phospho-L-serine => L-Cysteine. O-Phospho-L-serine + Hydrogen sulfide <=> L-Cysteine + Orthophosphate (R07274, EC 2.5.1.47). Catalysed by cysteine synthase: V429_16975.
- O-Acetyl-L-serine => S-Sulfo-L-cysteine. O-Acetyl-L-serine + Thiosulfate <=> S-Sulfo-L-cysteine + Acetate (R03132, EC 2.5.1.144). Catalysed by S-sulfo-L-cysteine synthase (O-acetyl-L-serine-dependent): V429_08595.
- L-Methionine S-oxide => L-Methionine. L-Methionine + Thioredoxin disulfide + H2O <=> L-Methionine S-oxide + Thioredoxin (R02025, EC 1.8.4.14). Catalysed by L-methionine (R)-S-oxide reductase: V429_11835.
- (2R)-3-Sulfolactate <=> 3-Sulfopyruvate. (2R)-3-Sulfolactate + NAD+ <=> 3-Sulfopyruvate + NADH + H+ (R07136, EC 1.1.1.37). Catalysed by malate dehydrogenase: V429_03535.

The pathway described above: Cysteine and methionine metabolism - Aeromonas hydrophila pc104A
KEGG pathway ahp00270
Class: Metabolism > Amino acid metabolism

Cysteine and methionine are sulfur-containing amino acids. Cysteine is synthesized from serine through different pathways in different organism groups. In bacteria and plants, cysteine is converted from serine (via acetylserine) by transfer of hydrogen sulfide. In animals, methionine-derived homocysteine is used as sulfur source and its condensation product with serine (cystathionine) is converted to cysteine. Cysteine is metabolized to pyruvate in multiple routes. Methionine is an essential amino acid, which animals cannot synthesize. In bacteria and plants, methionine is synthesized from aspartate. S-Adenosylmethionine (SAM), synthesized from methionine and ATP, is a methyl group donor in many important transfer reactions including DNA methylation for regulation of gene expression. SAM may also be used to regenerate methionine in the methionine salvage pathway.

Modules complete in this genome
- Cysteine biosynthesis, serine => cysteine (M00021)
- Methionine biosynthesis, aspartate => homoserine => methionine (M00017)
